Tyrosine metabolism in Cutibacterium acnes HL103PA1
Subsystem of AGORA2 Cutibacterium acnes HL103PA1, a genome-scale metabolic model of Cutibacterium acnes HL103PA1, version 2.01. It holds 11 reactions and 19 genes.

- 3,4-Dihydroxymandelaldehyde + proton + Nicotinamide adenine dinucleotide - reduced ⇌ 3,4-Dihydroxyphenylethyleneglycol + Nicotinamide adenine dinucleotide in the cytosol. 3, 4-Dihydroxyphenylethyleneglycol:NAD+ Oxidoreductase (EC 1.1.1.1), encoded by HMPREF9341_RS08910 or HMPREF9341_RS03855 or WP_032499880.1 or WP_002521768.1 or HMPREF9341_RS10485.
- 2-Hydroxyhepta-2-4-dienedioate ⇌ 2-Oxohept-3-ene-1,7-dioate in the cytosol. 2-hydroxyhepta-2,4-diene-1,7-dioate isomerase (EC 4.1.1.68), encoded by WP_002521460.1.
- L-Arogenate + Nicotinamide adenine dinucleotide ⇌ Carbon dioxide + Nicotinamide adenine dinucleotide - reduced + L-tyrosine in the cytosol. Arogenate dehydrogenase (NAD+) (EC 1.3.1.43), encoded by 765061.3.1414_22.peg.
- L-Arogenate + Nicotinamide adenine dinucleotide phosphate ⇌ Carbon dioxide + Nicotinamide adenine dinucleotide phosphate - reduced + L-tyrosine in the cytosol. Arogenate dehydrogenase (NADP+) (EC 1.3.1.78), encoded by HMPREF9341_RS04500.
- 2-Oxoglutarate + L-tyrosine ⇌ 3-(4-hydroxyphenyl)pyruvate + L-glutamate in the cytosol. Tyrosine Transaminase (EC 2.6.1.1, 2.6.1.5, 2.6.1.57, 2.6.1.9), encoded by 765061.3.1472_20.peg or 765061.3.419_17.peg or 765061.3.420_17.peg.
- 3-(4-hydroxyphenyl)pyruvate + O2 → Carbon dioxide + homogentisate in the cytosol. 4-Hydroxyphenylpyruvate:Oxygen Oxidoreductase (EC 1.13.11.27), encoded by HMPREF9341_RS07270 or HMPREF9341_RS07270.
- 2 3-(4-hydroxyphenyl)pyruvate + O2 → 2 4-hydroxyphenylacetate + 2 Carbon dioxide in the cytosol. 4-Hydroxyphenylpyruvate:oxygen oxidoreductase (decarboxylating), encoded by WP_002514279.1.
- Maleylpyruvate ⇌ 3-Fumarylpyruvate in the cytosol. 3-Maleylpyruvate cis-trans-isomerase, encoded by WP_002521451.1.
- Nicotinamide adenine dinucleotide phosphate + Prephenate → 3-(4-hydroxyphenyl)pyruvate + Carbon dioxide + Nicotinamide adenine dinucleotide phosphate - reduced in the cytosol. PrephenateNADP+ oxidoreductase(decarboxylating) (EC 1.3.1.13), encoded by WP_075260095.1.
- ATP + proton + Protein tyrosine ⇌ Protein Tyrosine Phosphate + ADP in the cytosol. ATP:[protein]-L-tyrosine O-phosphotransferase (receptor-type), encoded by WP_002513798.1 or WP_002520685.1 or WP_002513632.1.
- S-Adenosyl-L-methionine + Tyramine → N-methyltyraminium + S-Adenosyl-L-homocysteine + proton in the cytosol. Catechol O-Methyltransferase (EC 2.1.1.6), encoded by HMPREF9341_RS06980.

Genes: HMPREF9341_RS08910, HMPREF9341_RS03855, WP_032499880.1, WP_002521768.1, HMPREF9341_RS10485, HMPREF9341_RS07270, WP_002514279.1, WP_002521460.1, 765061.3.1414_22.peg, HMPREF9341_RS04500, WP_002521451.1, WP_075260095.1, WP_002513798.1, WP_002520685.1, WP_002513632.1, HMPREF9341_RS06980, 765061.3.1472_20.peg, 765061.3.419_17.peg, 765061.3.420_17.peg